Folate biosynthesis in an organism or community that the file does not name
Subsystem of SRR9205925.asm1 (Gibbons-Lab/2021_microbiome_course_data), a genome-scale metabolic model of an organism or community that the file does not name. It holds 6 reactions and 4 genes.
The model file names no subsystems; reactions are grouped by the subsystem or pathway that their identifiers have in BiGG, VMH, KEGG or MetaCyc, so a group may be only a fragment of its pathway.

1. DACL
   4-aminobenzoate-glutamate + H2O + H+ <-> 4-Aminobenzoate + D-Glutamate  (cytosol)

2. Dihydropteroate synthase
   2 Amino 4 hydroxy 6 hydroxymethyl 7 8 dihydropteridine + 4-Aminobenzoate -> Dihydropteroate + H2O  (cytosol)
   Genes: k141_83_143

3. Dihydrofolate:NAD+ oxidoreductase, EC 1.5.1.3
   Folate + H+ + NADH -> 7,8-Dihydrofolate + NAD+  (cytosol)
   Genes: k141_133_214

4. Dihydroneopterin aldolase
   Dihydroneopterin -> 2 Amino 4 hydroxy 6 hydroxymethyl 7 8 dihydropteridine + Glycolaldehyde  (cytosol)
   Genes: k141_38_42 or k141_61_12

5. 5,6,7,8-Tetrahydrofolate:NAD+ oxidoreductase, EC 1.5.1.3
   Folate + 2 H+ + 2 NADH -> 2 NAD+ + 5,6,7,8-Tetrahydrofolate  (cytosol)
   Genes: k141_133_214

6. 5,6,7,8-Tetrahydrofolate:NADP+ oxidoreductase, EC 1.5.1.3
   Folate + 2 H+ + 2 NADPH -> 2 NADP+ + 5,6,7,8-Tetrahydrofolate  (cytosol)
   Genes: k141_133_214

Genes: k141_133_214, k141_38_42, k141_61_12, k141_83_143